# De Novo Triacylglycerol Biosynthesis TG(20:0/20:2(11Z,14Z)/20:2(11Z,14Z)) (SMP0091489, PW092509)

Organism: Rattus norvegicus
Category: Metabolic

## Description
A triglyceride (TG, triacylglycerol, TAG, or triacylglyceride) is an ester derived from glycerol and three fatty acids. Triglycerides are the main constituents of body fat in humans and other animals, as well as vegetable fat. They are also present in the blood to enable the bidirectional transference of adipose fat and blood glucose from the liver, and are a major component of human skin oils (Wikipedia). De novo biosynthesis of triglycerides is also known as the phosphatidic acid pathway, and it is mainly associated with the liver and adipose tissue. All membrane-localized enzymes are coloured dark green in the image. First, dihydroxyacetone phosphate (or glycerone phosphate) from glycolysis is used by the cytosolic enzyme glycerol-3-phosphate dehydrogenase [NAD(+)] to synthesize sn-glycerol 3-phosphate. Second, the mitochondrial outer membrane enzyme glycerol-3-phosphate acyltransferase esterifies an acyl-group to the sn-1 position of sn-glycerol 3-phosphate to form 1-acyl-sn-glycerol 3-phosphate (lysophosphatidic acid or LPA). The next three steps are localized to the endoplasmic reticulum membrane. The enzyme 1-acyl-sn-glycerol-3-phosphate acyltransferase converts LPA into phosphatidic acid (1,2-diacyl-sn-glycerol 3-phosphate) by esterifying an acyl-group to the sn-2 position of the glycerol backbone. Next, magnesium-dependent phosphatidate phosphatase catalyzes the conversion of phosphatidic acid into diacylglycerol. Last, the enzyme diacylglycerol O-acyltransferase synthesizes triacylglycerol from diacylglycerol and a fatty acyl-CoA.

## Reactions
1. NADH + Dihydroxyacetone phosphate + Hydrogen Ion => NAD + Glycerol 3-phosphate; catalyst: Glycerol-3-phosphate dehydrogenase [NAD(+)], cytoplasmic (Gpd1l)
2. Eicosanoyl-CoA + Glycerol 3-phosphate => Coenzyme A + LPA(20:0/0:0); catalyst: Glycerol-3-phosphate acyltransferase 2, mitochondrial (Gpat2)
3. Transport: LPA(20:0/0:0) [Mitochondrial Outer Membrane] => LPA(20:0/0:0) [Endoplasmic Reticulum Membrane]
4. LPA(20:0/0:0) + Eicosadienoyl-CoA => Coenzyme A + PA(20:0/20:2(11Z,14Z)); catalyst: 1-acylglycerol-3-phosphate O-acyltransferase 1
5. Water + PA(20:0/20:2(11Z,14Z)) => DG(20:0/20:2(11Z,14Z)/0:0) + Phosphate; catalyst: Lipin 2
6. DG(20:0/20:2(11Z,14Z)/0:0) + Eicosadienoyl-CoA => Coenzyme A + TG(20:0/20:2(11Z,14Z)/20:2(11Z,14Z)); catalyst: Diacylglycerol O-acyltransferase (Dgat1)

## Linked pathways
Glycolysis via Dihydroxyacetone phosphate

## Proteins
Glycerol-3-phosphate dehydrogenase [NAD(+)] (Gpd1l, D3ZAP9); Glycerol-3-phosphate acyltransferase 2, mitochondrial (Gpat2, D3ZI76); 1-acylglycerol-3-phosphate O-acyltransferase 1; Lipin 2; Diacylglycerol O-acyltransferase 1 (Dgat1, Q9ERM3)

## Metabolites
Coenzyme A; DG(20:0/20:2(11Z,14Z)/0:0); Dihydroxyacetone phosphate; Eicosadienoyl-CoA; Eicosanoyl-CoA; Glycerol 3-phosphate; Hydrogen Ion; LPA(20:0/0:0); NAD; NADH; PA(20:0/20:2(11Z,14Z)); Phosphate; TG(20:0/20:2(11Z,14Z)/20:2(11Z,14Z)); Water